A KEGG organism pathway
Organism: Acidovorax carolinensis P4 (Prokaryotes > Bacteria > Betaproteobacteria > Acidovorax)
The steps and any description are KEGG's general ones. This genome's genes are matched to them by orthology.
Only part of this genome's gene assignments is listed here.

## Genes
- CBP36_08880: exodeoxyribonuclease I [K01141; EC 3.1.11.1]
- ligA (CBP36_09225): DNA ligase (NAD(+)) LigA [K01972; EC 6.5.1.2]
- CBP36_08860: DNA polymerase III subunit alpha [K02337; EC 2.7.7.7]
- CBP36_00010: DNA polymerase III subunit beta [K02338; EC 2.7.7.7]
- CBP36_09050: DNA polymerase III subunit chi [K02339; EC 2.7.7.7]
- CBP36_17840: DNA polymerase III subunit delta [K02340; EC 2.7.7.7]
- CBP36_10925: DNA polymerase III subunit delta' [K02341; EC 2.7.7.7]
- CBP36_00090: DNA polymerase III subunit epsilon [K02342; EC 2.7.7.7]
- CBP36_10090: DNA polymerase III subunit epsilon [K02342; EC 2.7.7.7]
- CBP36_16170: DNA polymerase III subunit epsilon [K02342; EC 2.7.7.7]
- CBP36_12745: DNA polymerase III subunit gamma/tau [K02343; EC 2.7.7.7]
- CBP36_21965: single-stranded DNA-binding protein [K03111]
- CBP36_06395: DNA mismatch repair protein MutS [K03555]
- CBP36_09110: exodeoxyribonuclease VII large subunit [K03601; EC 3.1.11.6]
- CBP36_06155: exodeoxyribonuclease VII small subunit [K03602; EC 3.1.11.6]
- CBP36_10030: hypothetical protein [K03657; EC 5.6.2.4]
- CBP36_14610: DNA helicase II [K03657; EC 5.6.2.4]
- CBP36_19575: hypothetical protein [K03657; EC 5.6.2.4]
- CBP36_05455: restriction endonuclease subunit M [K06223; EC 2.1.1.72]
- CBP36_14860: single-stranded-DNA-specific exonuclease RecJ [K07462; EC 3.1.-.-]
- CBP36_19635: single-stranded-DNA-specific exonuclease RecJ [K07462; EC 3.1.-.-]
- CBP36_19720: hypothetical protein [K10857; EC 3.1.11.-]

The pathway described above: Mismatch repair - Acidovorax carolinensis P4
KEGG pathway acip03430
Class: Genetic Information Processing > Replication and repair

DNA mismatch repair (MMR) is a highly conserved biological pathway that plays a key role in maintaining genomic stability. MMR corrects DNA mismatches generated during DNA replication, thereby preventing mutations from becoming permanent in dividing cells. MMR also suppresses homologous recombination and was recently shown to play a role in DNA damage signaling. Defects in MMR are associated with genome-wide instability, predisposition to certain types of cancer including HNPCC, resistance to certain chemotherapeutic agents, and abnormalities in meiosis and sterility in mammalian systems. The Escherichia coli MMR pathway has been extensively studied and is well characterized. In E. coli, the mismatch-activated MutS-MutL-ATP complex licenses MutH to incise the nearest unmethylated GATC sequence. UvrD and an exonuclease generate a gap. This gap is filled by pol III and DNA ligase. The GATC sites are then methylated by Dam. Several human MMR proteins have been identified based on their homology to E. coli MMR proteins. These include human homologs of MutS and MutL. Although E. coli MutS and MutL proteins are homodimers, human MutS and MutL homologs are heterodimers. The role of hemimethylated dGATC sites as a signal for strand discrimination is not conserved from E. coli to human. Human MMR is presumed to be nick-directed in vivo, and is thought to discriminate daughter and template strands using a strand-specific nick.
